# Cationic antimicrobial peptide (CAMP) resistance - Paenibacillus sp. 32O-W
KEGG pathway pow01503
Organism: Paenibacillus sp. 32O-W (Prokaryotes > Bacteria > Bacilli > Paenibacillus)
The steps and any description are KEGG's general ones. This genome's genes are matched to them by orthology.
Class: Human Diseases > Drug resistance: antimicrobial

Cationic antimicrobial peptides (CAMPs) play an important role in host defense against microbial infection and are key components of the innate immune response. These are found among all classes of life ranging from prokaryotes to humans. In addition to the natural peptides, thousands of synthetic variants have been produced. CAMPs weaken the integrity of the bacterial inner and outer membranes and subsequently kill bacterial cells. On the other hand, bacteria have developed a number of mechanisms against CAMPs. These resistance mechanisms include decreased affinity to CAMPs by substitution of anionic cell surface constituents with cationic molecules; biosynthesis and crosslinking of cell envelope components; external trapping mechanisms that bind or neutralize the CAMPs by direct secretion of proteins, or the release of CAMPs binding molecules from the host cell surface; membrane efflux pumps; and production of peptidases.

[Genes]
IJ21_00230: cell wall hydrolase [K01448; EC 3.5.1.28]
IJ21_07800: N-acetylmuramoyl-L-alanine amidase [K01448; EC 3.5.1.28]
IJ21_18090: cell wall hydrolase [K01448; EC 3.5.1.28]
IJ21_24330: cell wall hydrolase/autolysin [K01448; EC 3.5.1.28]
IJ21_31040: N-acetylmuramoyl-L-alanine amidase [K01448; EC 3.5.1.28]
IJ21_48210: cell wall hydrolase/autolysin [K01448; EC 3.5.1.28]
IJ21_03020: L,D-transpeptidase catalytic domain-containing protein [K19236]
IJ21_04080: serine protease [K04771; EC 3.4.21.107]
IJ21_14110: peptidase A2 [K04771; EC 3.4.21.107]
IJ21_40410: copper amine oxidase [K04771; EC 3.4.21.107]
